One carbon pool by folate in Rickettsia prowazekii str. NMRC Madrid E
Subsystem of 1290427.3 (emmamglass/Bacterial_Pathogens_GENRE_Database), a genome-scale metabolic model of Rickettsia prowazekii str. NMRC Madrid E. It holds 5 reactions and 6 genes.
The model file names no subsystems; reactions are grouped by the subsystem or pathway that their identifiers have in BiGG, VMH, KEGG or MetaCyc, so a group may be only a fragment of its pathway.
The model names genes by KEGG entries, such as tmr:Tmar_0918. These are probably homologs, not this organism's own genes.

- 10-Formyltetrahydrofolate + L-Methionyl-tRNA <-> Tetrahydrofolate + N-Formylmethionyl-tRNA + H+ in the cytosol. 10-Formyltetrahydrofolate:L-methionyl-tRNA N-formyltransferase (EC 2.1.2.9), encoded by tmr:Tmar_0918 or rpl:H375_4110 or srb:P148_SR1C001G0826.
- ATP + 5-Formyltetrahydrofolate -> 5-10-Methenyltetrahydrofolate + ADP + Phosphate in the cytosol. 5-Formyltetrahydrofolate Cyclo-Ligase (EC 6.3.3.2), encoded by rpo:MA1_02240.
- H+ + 10-Formyltetrahydrofolate <-> H2O + 5-10-Methenyltetrahydrofolate in the cytosol. Methenyltetrahydrofolate Cyclohydrolase (EC 3.5.4.9), encoded by rpn:H374_5500.
- NADPH + 5-10-Methenyltetrahydrofolate <-> NADP + 5-10-Methylenetetrahydrofolate in the cytosol. Methylenetetrahydrofolate Dehydrogenase (Nadp+) (EC 1.5.1.5), encoded by rpn:H374_5500.
- H+ + 5-Formyltetrahydrofolate -> H2O + 5-10-Methenyltetrahydrofolate in the cytosol. RXN-6321 (EC 2.1.2.10), encoded by hwa:HQ_3112A.